dTDP-N-acetylthomosamine biosynthesis in an organism or community that the file does not name
Subsystem of filtered-Reactions.tbl (DriesClose/Validation-PaRMMoSaHN), a genome-scale metabolic model of an organism or community that the file does not name. It holds 3 reactions and 4 genes.

- Glucose-1-phosphate + TTP <=> PPi + dTDPglucose in the cytosol. dTTP:alpha-D-glucose-1-phosphate thymidylyltransferase (EC 2.7.7.24), encoded by OCPOBL_05420.
- dTDPglucose => H2O + dTDP-4-oxo-6-deoxy-D-glucose in the cytosol. dTDPglucose 4,6-hydro-lyase (EC 4.2.1.46), encoded by OCPOBL_05405.
- 2-Oxoglutarate + dTDP-4-amino-4,6-dideoxy-D-galactose <=> L-Glutamate + dTDP-4-oxo-6-deoxy-D-glucose in the cytosol. dTDP-4-amino-4,6-dideoxy-D-galactose:2-oxoglutarate aminotransferase (EC 2.6.1.59), encoded by OCPOBL_00940 or OCPOBL_01780.